Transport, Inner Membrane in an organism or community that the file does not name
Subsystem of bin1.mdl (vicru93/Community-scale-metabolic-modelling-in-AD), a genome-scale metabolic model of an organism or community that the file does not name. It holds 22 reactions and 104 genes.
The model file names no subsystems; reactions are grouped by the subsystem or pathway that their identifiers have in BiGG, VMH, KEGG or MetaCyc, so a group may be only a fragment of its pathway.

reaction | equation | compartment | EC | gene rule | PMID
ADNt2r | H+ [extracellular space] + Adenosine [extracellular space] <-> H+ [cytosol] + Adenosine [cytosol] | several | - | Desemzia_incerta.CDS.1932 and Desemzia_incerta.CDS.577_mRNA and Desemzia_incerta.CDS.1932_mRNA and Desemzia_incerta.CDS.577 | -
D-fructose transport via PEP:Pyr PTS | Phosphoenolpyruvate [cytosol] + D-Fructose [extracellular space] <-> Pyruvate [cytosol] + D-fructose-1-phosphate [cytosol] | several | - | Desemzia_incerta.CDS.144_mRNA and Desemzia_incerta.CDS.144 and Desemzia_incerta.CDS.589 | -
mannitol transport via PEP:Pyr PTS | Phosphoenolpyruvate [cytosol] + D-Mannitol [extracellular space] <-> Pyruvate [cytosol] + D-mannitol-1-phosphate [cytosol] | several | - | Desemzia_incerta.CDS.694 and Desemzia_incerta.CDS.696 and Desemzia_incerta.CDS.696_mRNA and Desemzia_incerta.CDS.144 and Desemzia_incerta.CDS.144_mRNA | -
maltose transport via PEP:Pyr PTS | Phosphoenolpyruvate [cytosol] + Maltose [extracellular space] <-> Pyruvate [cytosol] + maltose-6-phosphate [cytosol] | several | - | Desemzia_incerta.CDS.490 and Desemzia_incerta.CDS.279 and Desemzia_incerta.CDS.113 and Desemzia_incerta.CDS.144 and Desemzia_incerta.CDS.2005 and Desemzia_incerta.CDS.557 and Desemzia_incerta.CDS.144_mRNA | -
sucrose transport via PEP:Pyr PTS | Phosphoenolpyruvate [cytosol] + Sucrose [extracellular space] <-> Pyruvate [cytosol] + 6-Phosphosucrose [cytosol] | several | - | Desemzia_incerta.CDS.780 and Desemzia_incerta.CDS.144_mRNA and Desemzia_incerta.CDS.144 | -
N-Acetyl-D-glucosamine transport via PEP:Pyr PTS | Phosphoenolpyruvate [cytosol] + N-Acetyl-D-glucosamine [extracellular space] <-> Pyruvate [cytosol] + N-Acetyl-D-glucosamine 6-phosphate [cytosol] | several | - | Desemzia_incerta.CDS.85 and Desemzia_incerta.CDS.144_mRNA and Desemzia_incerta.CDS.144 | -
arbutin transport via PEP:Pyr PTS | Phosphoenolpyruvate [cytosol] + Ursin [extracellular space] <-> Pyruvate [cytosol] + Arbutin-6P [cytosol] | several | - | Desemzia_incerta.CDS.144_mRNA and Desemzia_incerta.CDS.144 | -
D-mannose transport via PEP:Pyr PTS | Phosphoenolpyruvate [cytosol] + D-Mannose [extracellular space] <-> Pyruvate [cytosol] + D-mannose-6-phosphate [cytosol] | several | - | Desemzia_incerta.CDS.2200 and Desemzia_incerta.CDS.1617_mRNA and Desemzia_incerta.CDS.2253 and Desemzia_incerta.CDS.1616 and Desemzia_incerta.CDS.2253_mRNA and Desemzia_incerta.CDS.144_mRNA and Desemzia_incerta.CDS.144 and Desemzia_incerta.CDS.1615 and Desemzia_incerta.CDS.1616_mRNA and Desemzia_incerta.CDS.1617 | -
cellobiose transport via PEP:Pyr PTS | Phosphoenolpyruvate [cytosol] + CELB [extracellular space] <-> Pyruvate [cytosol] + cellobiose 6-phoshate [cytosol] | several | - | Desemzia_incerta.CDS.2064 and Desemzia_incerta.CDS.1526 and Desemzia_incerta.CDS.1808_mRNA and Desemzia_incerta.CDS.1033 and Desemzia_incerta.CDS.1808 and Desemzia_incerta.CDS.2046_mRNA and Desemzia_incerta.CDS.1125_mRNA and Desemzia_incerta.CDS.2046 and Desemzia_incerta.CDS.2064_mRNA and Desemzia_incerta.CDS.1033_mRNA and Desemzia_incerta.CDS.1527 and Desemzia_incerta.CDS.1125 and Desemzia_incerta.CDS.1889 and Desemzia_incerta.CDS.1526_mRNA and Desemzia_incerta.CDS.1889_mRNA | -
oligopeptide-transporting ATPase | H2O [cytosol] + ATP [cytosol] + Cys-Gly [extracellular space] -> ADP [cytosol] + Phosphate [cytosol] + H+ [cytosol] + Cys-Gly [cytosol] | several | 3.6.3.23 | Desemzia_incerta.CDS.123 and Desemzia_incerta.CDS.123_mRNA | -
nonpolar-amino-acid-transporting ATPase | H2O [cytosol] + ATP [cytosol] + L-Methionine [extracellular space] -> ADP [cytosol] + Phosphate [cytosol] + L-Methionine [cytosol] + H+ [cytosol] | several | 3.6.3.22 | Desemzia_incerta.CDS.1945_mRNA and Desemzia_incerta.CDS.1947 and Desemzia_incerta.CDS.1946 and Desemzia_incerta.CDS.1946_mRNA and Desemzia_incerta.CDS.1945 | -
choline transport via ABC system | H2O [cytosol] + ATP [cytosol] + Choline [extracellular space] -> ADP [cytosol] + Phosphate [cytosol] + H+ [cytosol] + Choline [cytosol] | several | - | Desemzia_incerta.CDS.683_mRNA and Desemzia_incerta.CDS.685 and Desemzia_incerta.CDS.686_mRNA and Desemzia_incerta.CDS.684 and Desemzia_incerta.CDS.686 and Desemzia_incerta.CDS.683 and Desemzia_incerta.CDS.684_mRNA and Desemzia_incerta.CDS.685_mRNA | -
Uridine permease | H+ [extracellular space] + Uridine [extracellular space] <-> H+ [cytosol] + Uridine [cytosol] | several | - | Desemzia_incerta.CDS.1932 and Desemzia_incerta.CDS.577_mRNA and Desemzia_incerta.CDS.1932_mRNA and Desemzia_incerta.CDS.577 | -
Transport of deoxycytidine, extracellular | H+ [extracellular space] + Deoxycytidine [extracellular space] <-> H+ [cytosol] + Deoxycytidine [cytosol] | several | - | Desemzia_incerta.CDS.1932 and Desemzia_incerta.CDS.577_mRNA and Desemzia_incerta.CDS.1932_mRNA and Desemzia_incerta.CDS.577 | -
putrescine transport via ABC system | H2O [cytosol] + ATP [cytosol] + Putrescine [extracellular space] -> ADP [cytosol] + Phosphate [cytosol] + H+ [cytosol] + Putrescine [cytosol] | several | 3.6.3.31 | Desemzia_incerta.CDS.2265 and Desemzia_incerta.CDS.1883 and Desemzia_incerta.CDS.2265_mRNA and Desemzia_incerta.CDS.2263 and Desemzia_incerta.CDS.2264_mRNA and Desemzia_incerta.CDS.2263_mRNA and Desemzia_incerta.CDS.1883_mRNA and Desemzia_incerta.CDS.2264 | -
Xanthine ion-coupled transport | H+ [extracellular space] + XAN [extracellular space] <-> H+ [cytosol] + XAN [cytosol] | several | 2.A.40.-.- | Desemzia_incerta.CDS.1196 and Desemzia_incerta.CDS.1196_mRNA | -
Maltose-ABC transport | H2O [cytosol] + ATP [cytosol] + Maltose [extracellular space] -> ADP [cytosol] + Phosphate [cytosol] + H+ [cytosol] + Maltose [cytosol] | several | 3.6.3.18, 3.6.3.19 | (Desemzia_incerta.CDS.1176_mRNA and Desemzia_incerta.CDS.1176 and Desemzia_incerta.CDS.917_mRNA and Desemzia_incerta.CDS.1178 and Desemzia_incerta.CDS.1177 and Desemzia_incerta.CDS.1178_mRNA and Desemzia_incerta.CDS.1985 and Desemzia_incerta.CDS.1985_mRNA and Desemzia_incerta.CDS.1177_mRNA and Desemzia_incerta.CDS.917) or (Desemzia_incerta.CDS.399_mRNA and Desemzia_incerta.CDS.1116_mRNA and Desemzia_incerta.CDS.398 and Desemzia_incerta.CDS.2158 and Desemzia_incerta.CDS.121 and Desemzia_incerta.CDS.121_mRNA and Desemzia_incerta.CDS.1116 and Desemzia_incerta.CDS.122_mRNA and Desemzia_incerta.CDS.398_mRNA and Desemzia_incerta.CDS.2185 and Desemzia_incerta.CDS.2158_mRNA and Desemzia_incerta.CDS.2185_mRNA and Desemzia_incerta.CDS.2278 and Desemzia_incerta.CDS.122 and Desemzia_incerta.CDS.2278_mRNA and Desemzia_incerta.CDS.399) | -
Glycine betaine transport via ABC system | H2O [cytosol] + ATP [cytosol] + BET [extracellular space] -> ADP [cytosol] + Phosphate [cytosol] + H+ [cytosol] + BET [cytosol] | several | 3.A.1.12.- | Desemzia_incerta.CDS.897_mRNA and Desemzia_incerta.CDS.898 and Desemzia_incerta.CDS.508 and Desemzia_incerta.CDS.899 and Desemzia_incerta.CDS.508_mRNA and Desemzia_incerta.CDS.520_mRNA and Desemzia_incerta.CDS.899_mRNA and Desemzia_incerta.CDS.897 and Desemzia_incerta.CDS.521 and Desemzia_incerta.CDS.520 | -
Crotono-betaine ABC transport | H2O [cytosol] + ATP [cytosol] + crotonobetaine [extracellular space] -> ADP [cytosol] + Phosphate [cytosol] + H+ [cytosol] + crotonobetaine [cytosol] | several | - | Desemzia_incerta.CDS.508 and Desemzia_incerta.CDS.508_mRNA and Desemzia_incerta.CDS.520_mRNA and Desemzia_incerta.CDS.521 and Desemzia_incerta.CDS.520 | -
ATP phosphohydrolase (polar-amino-acid-importing) | H2O [cytosol] + ATP [cytosol] + L-Glutamine [extracellular space] -> ADP [cytosol] + Phosphate [cytosol] + L-Glutamine [cytosol] + H+ [cytosol] | several | 3.6.3.21, 7.4.2.1 | Desemzia_incerta.CDS.1120 and Desemzia_incerta.CDS.1480 and Desemzia_incerta.CDS.1480_mRNA | -
deoxyguanosine transport in via proton symport (periplasm) | H+ [extracellular space] + Deoxyguanosine [extracellular space] <-> H+ [cytosol] + Deoxyguanosine [cytosol] | several | - | Desemzia_incerta.CDS.1932 and Desemzia_incerta.CDS.577_mRNA and Desemzia_incerta.CDS.1932_mRNA and Desemzia_incerta.CDS.577 | -
H2Ot5 | H2O [extracellular space] <-> H2O [cytosol] | several | - | - | -